S75_minglc_871_04-11-2021 (andreas-wagner-uzh/community-assembly-2022), a genome-scale metabolic model of an organism or community that the file does not name: subsystems with one or two reactions
The model file names no subsystems; reactions are grouped by the subsystem or pathway that their identifiers have in BiGG, VMH, KEGG or MetaCyc, so a group may be only a fragment of its pathway.

L-proline biosynthesis II (from arginine)
- H2O + citr-L <=> CO2 + NH3 + Ornithine in the cytosol. L-Citrulline N5-carbamoyldihydrolase, no gene assigned.

ketogluconate metabolism
- NADP + 2dhguln <=> NADPH + H+ + 25dkglcn in the cytosol. 2-dehydro-D-gluconate:NADP+ 2-oxidoreductase, no gene assigned.

Retinol metabolism
- NADP + Retinol <=> NADPH + H+ + Retinal in the cytosol. retinol: NADP+ oxidoreductase, no gene assigned.
- NAD + 11-cis-Retinol <=> NADH + H+ + 11-cis-Retinal in the cytosol. 11-cis-Retinol:NAD+ oxidoreductase, no gene assigned.

adenosylcobalamin biosynthesis II (aerobic)
- S-Adenosyl-L-methionine + UroporphyrinogenIII <=> S-Adenosyl-homocysteine + Precorrin 1 in the cytosol. S-adenosyl-L-methionine:uroporphyrinogen-III C-methyltransferase, no gene assigned.
- S-Adenosyl-L-methionine + Precorrin 1 <=> S-Adenosyl-homocysteine + dscl in the cytosol. S-adenosyl-L-methionine:precorrin-1 C-methyltransferase, no gene assigned.

Tropane, piperidine and pyridine alkaloid biosynthesis
- 2 Putrescine => NH3 + Homospermidine in the cytosol. Putrescine:putrescine 4-aminobutyltransferase (ammonia-forming), no gene assigned.

Terpenoid backbone biosynthesis
- ipdp + Farnesyldiphosphate => PPi + Geranylgeranyl diphosphate in the cytosol. trans,trans-Farnesyl-diphosphate:isopentenyl-diphosphate, no gene assigned.
- 2 NAD + CoA + Mevalonic acid <=> 2 NADH + 2 H+ + HMG-CoA in the cytosol. (R)-Mevalonate:NAD+ oxidoreductase (CoA-acetylating), no gene assigned.

Polycyclic aromatic hydrocarbon degradation
- H2O + cis-2'-Carboxybenzalpyruvate => Pyruvate + o-Formylbenzoic acid in the cytosol. (3Z)-4-(2-carboxyphenyl)-2-oxobut-3-enoate 2-formylbenzoate-lyase, no gene assigned.

glycolysis V (Pyrococcus)
- ADP + D-Glucose <=> AMP + D-glucose-6-phosphate in the cytosol. ADP:D-glucose 6-phosphotransferase, no gene assigned.

Citrate cycle (TCA cycle)
- NAD + icit <=> NADH + CO2 + 2-Oxoglutarate + H+ in the cytosol. Isocitrate:NAD+ oxidoreductase (decarboxylating), no gene assigned.

unsaturated, even numbered fatty acid beta-oxidation
- H2O + b2coa <=> 3-Hydroxybutanoyl-CoA in the cytosol. rxn03874, no gene assigned.

One carbon pool by folate
- 2 NADH + 2 H+ + Folate => 2 NAD + Tetrahydrofolate in the cytosol. 5,6,7,8-Tetrahydrofolate:NAD+ oxidoreductase, no gene assigned.
- Tetrahydrofolate + Trimethylsulfonium <=> H+ + 5mthf + dms in the cytosol. Trimethylsulfonium:tetrahydrofolate N-methyltransferase, no gene assigned.

Amino sugar and nucleotide sugar metabolism
- H2O + N-Acetyl-D-glucosamine <=> Acetate + gam in the cytosol. N-Acetyl-D-glucosamine amidohydrolase, no gene assigned.

Spodoptera littoralis pheromone biosynthesis
- NADPH + O2 + H+ + tdcoa <=> 2 H2O + NADP + (11E)-Tetradecenoyl-CoA in the cytosol. n-tetradecanoyl-CoA,NADPH:O2 oxidoreductase [11-(E) desaturating], no gene assigned.
- NADH + O2 + H+ + tdcoa <=> 2 H2O + NAD + (11E)-Tetradecenoyl-CoA in the cytosol. n-tetradecanoyl-CoA, NADPH2:O2 oxidoreductase [11-(E) desaturating], no gene assigned.

D-Glutamine and D-glutamate metabolism
- H2O + D-Glutamine => NH3 + glu-D in the cytosol. D-Glutamine amidohydrolase, no gene assigned.

tetrahydropteridine recycling
- NAD + thptdn <=> NADH + H+ + dhptdn in the cytosol. 5,6,7,8-tetrahydropteridine:NADH+ oxidoreductase, no gene assigned.

Caprolactam degradation
- 6-Oxohexanoate <=> H2O + Cyclohexan-1,2-dione in the cytosol. rxn03456, no gene assigned.

Glutathione metabolism
- CoA + gthox <=> GSH + CoA-glutathione in the cytosol. coenzyme A:glutathione-disulfide oxidoreductase, no gene assigned.
- 2 GSH + H+ + tsul <=> Sulfite + gthox + H2S in the cytosol. Thiosulfate:thiol sulfurtransferase, no gene assigned.

sulfur oxidation II (Fe+3-dependent)
- GSH + S <=> S-Sulfanylglutathione in the cytosol. R08677, no gene assigned.

Flavonoid biosynthesis
- Isosalipurpol => Naringenin in the cytosol. flavanone lyase (decyclizing), no gene assigned.
- NADPH + H+ + Taxifolin => NADP + Resivit in the cytosol. leucocyanidin:NADP+ 4-oxidoreductase, no gene assigned.

Isoquinoline alkaloid biosynthesis
- O2 + L-Tyrosine + Tetrahydrobiopterin => L-Dopa + 4a-Hydroxytetrahydrobiopterin in the cytosol. L-tyrosine,tetrahydrobiopterin:oxygen, no gene assigned.

Primary bile acid biosynthesis
- ATP + CoA + Cholate <=> PPi + AMP + Choloyl-CoA in the cytosol. Cholate:CoA ligase (AMP-forming), no gene assigned.
- CoA + Chenodeoxycholate <=> H2O + Chenodeoxycholoyl-CoA in the cytosol. chenodeoxycholoyl-CoA hydrolase, no gene assigned.

Valine, leucine and isoleucine biosynthesis
- NADP + 23dhmb <=> NADPH + H+ + 2-Oxo-3-hydroxyisovalerate in the cytosol. (R)-2,3-Dihydroxy-3-methylbutanoate:NADP+ oxidoreductase, no gene assigned.
- H2O + Pyruvate + Acetyl-CoA => CoA + D-Citramalate in the cytosol. rxn05109, no gene assigned.

patulin biosynthesis
- 6-Methylsalicylate <=> CO2 + m-Cresol in the cytosol. 6-Methylsalicylate carboxy-lyase, no gene assigned.

Chloroalkane and chloroalkene degradation
- H2O + NAD + Formaldehyde => NADH + for + H+ in the cytosol. Formaldehyde:NAD+ oxidoreductase, no gene assigned.

Polyketide sugar unit biosynthesis
- dTDP-4-oxo-6-deoxy-D-glucose => H2O + dTDP 1-ester with (6R)-5,6-dihydro-4-hydroxy-6-methyl-5-oxo-2H-pyran in the cytosol. rxn04290, no gene assigned.

phytyl diphosphate biosynthesis
- NADPH + H+ + Geranylgeranyl diphosphate <=> NADP + Dihydrogeranylgeranyl diphosphate in the cytosol. dihydrogeranylgeranyl-diphosphate:NADP+ oxidoreductase, no gene assigned.
- NADPH + H+ + Dihydrogeranylgeranyl diphosphate <=> NADP + Tetrahydrogeranylgeranyl diphosphate in the cytosol. tetrahydrogeranylgeranyl-diphosphate:NADP+ oxidoreductase, no gene assigned.

mannitol degradation II
- NAD + mnl <=> NADH + H+ + man in the cytosol. mannitol:NAD+ 1-oxidoreductase, no gene assigned.

glycolate and glyoxylate degradation III
- erythro-3-Hydroxy-L-aspartate <=> Glycine + glx in the cytosol. erythro-3-Hydroxy-L-aspartate glyoxylate-lyase, no gene assigned.
- erythro-3-Hydroxy-L-aspartate <=> NH3 + Oxaloacetate in the cytosol. erythro-3-hydroxy-Ls-aspartate ammonia-lyase, no gene assigned.

superpathway of purines degradation in plants
- H2O + gsn <=> NH3 + xtsn in the cytosol. Guanosine aminohydrolase, no gene assigned.

Penicillin and cephalosporin biosynthesis
- H2O + Cephalosporin C => Acetate + Deacetylcephalosporin C in the cytosol. Cephalosporin-C acetylhdrolase, no gene assigned.

alliin metabolism
- H2O + Dehydroalanine <=> NH3 + Pyruvate in the cytosol. 2-Aminoacrylate aminohydrolase, no gene assigned.

4-hydroxyphenylacetate degradation
- H2O + 2-Oxohept-3-enedioate => 4-Hydroxy-2-ketopimelate in the cytosol. rxn02882, no gene assigned.
- 4-Hydroxy-2-ketopimelate => Pyruvate + 4-Oxobutanoate in the cytosol. 4-hydroxy-2-oxo-heptandioate succinate semialdehyde-lyase, no gene assigned.

propene degradation
- 2-(S)-Hydroxypropyl-CoM <=> CoM + (S)-1,2-Epoxypropane in the cytosol. (S)-2-hydroxypropyl-CoM:2-mercaptoethanesulfonate lyase, no gene assigned.

Xylene degradation
- 4-Hydroxy-2-oxohexanoate => Pyruvate + Propanal in the cytosol. 4-hydroxy-2-oxopentanoate aldolase(p-xylene), no gene assigned.

Glycolysis / Gluconeogenesis
- H2O + 1,6-di-O-phosphonato-beta-D-fructofuranose => Phosphate + 6-O-phosphonato-beta-D-fructofuranose in the cytosol. D-fructose 1,6-diphosphatase, no gene assigned.
- Pyruvate + TPP => CO2 + 2-Hydroxyethyl-ThPP in the cytosol. pyruvate:thiamin diphosphate acetaldehydetransferase, no gene assigned.

Nitrogen metabolism
- cbm <=> CO2 + NH3 in the cytosol. carbamate hydro-lyase, no gene assigned.
- NADPH + H+ + no3 => H2O + NADP + no2 in the cytosol. NADPH:nitrate oxidoreductase, no gene assigned.

sorbitol biosynthesis II
- D-Glucose + fru <=> Gluconolactone + sbt-D in the cytosol. D-Glucose:D-fructose oxidoreductase, no gene assigned.

D-Arginine and D-ornithine metabolism
- L-Arginine <=> D-Arginine in the cytosol. L-Arginine racemase, no gene assigned.
- Ornithine <=> D-Ornithine in the cytosol. L-Ornithine racemase, no gene assigned.

Chlorocyclohexane and chlorobenzene degradation
- O2 + Quinol => 4-Hydroxymuconic semialdehyde in the cytosol. rxn03560, no gene assigned.

D-galacturonate degradation II
- H2O + NAD + galur <=> NADH + H+ + galct-D in the cytosol. uronate:NAD+ 1-oxidoreductase, no gene assigned.

D-arabinose degradation II
- D-Arabinose <=> D-Ribulose in the cytosol. D-Arabinose ketol-isomerase, no gene assigned.

L-cysteine biosynthesis III (from L-homocysteine)
- (2R)-2-azaniumyl-4-{[(2R)-2-azaniumyl-2-carboxylatoethyl]sulfanyl}butanoate <=> L-Cysteine + 2-Aminobut-2-enoate in the cytosol. L-cystathionine cysteine-lyase, no gene assigned.

Phosphonate and phosphinate metabolism
- Phosphoenolpyruvate <=> 3-Phosphonopyruvate in the cytosol. Phosphoenolpyruvate 2,3-phosphonomutase, no gene assigned.
- Pyruvate + Ciliatine <=> L-Alanine + Phosphonoacetaldehyde in the cytosol. (2-Aminoethyl)phosphonate:pyruvate aminotransferase, no gene assigned.

Starch and sucrose metabolism
- Phosphate + Maltose => D-Glucose + beta-D-Glucose 1-phosphate in the cytosol. Maltose:orthophosphate 1-beta-D-glucosyltransferase, no gene assigned.

L-tryptophan degradation VIII (to tryptophol)
- L-Tryptophan + phpyr <=> L-Phenylalanine + Indolepyruvate in the cytosol. L-Tryptophan:phenylpyruvate aminotransferase, no gene assigned.

iron reduction and absorption
- NAD + H+ + 2 Fe2+ <=> NADH + 2 fe3 in the cytosol. NADH:Fe2+ oxidoreductase, no gene assigned.

Toluene degradation
- H2O + NAD + p-Hydroxybenzaldehyde <=> NADH + H+ + 4hbz in the cytosol. 4-hydroxybenzaldehyde:NAD+ oxidoreductase, no gene assigned.
- NADPH + O2 + H+ + m-Cresol => H2O + NADP + 3-Methylcatechol in the cytosol. 3-Cresol,NADPH:oxogen oxidoreductase (2-hydroxylating), no gene assigned.

Isoflavonoid biosynthesis
- 2-Hydroxy-2,3-dihydrogenistein => H2O + Genistein in the cytosol. 2-hydroxy-2,3-dihydrogenistein hydro-lyase (genistein-forming), no gene assigned.
- 2,7,4'-Trihydroxyisoflavanone => H2O + Daidzein in the cytosol. 2,7,4'-trihydroxyisoflavanone hydro-lyase (daidzein-forming), no gene assigned.

Taurine and hypotaurine metabolism
- 2-Oxoglutarate + taur <=> L-Glutamate + Sulfoacetaldehyde in the cytosol. Taurine:2-oxoglutarate aminotransferase, no gene assigned.
- 3sala => CO2 + Hypotaurine in the cytosol. 3-Sulfino-L-alanine carboxy-lyase, no gene assigned.

Thiamine metabolism
- Pyruvate + Glyceraldehyde3-phosphate => CO2 + dxyl5p in the cytosol. 1-Deoxy-D-xylulose-5-phosphate pyruvate-lyase (carboxylating), no gene assigned.

Caffeine metabolism
- NADPH + O2 + H+ + 1-Methylxanthine => H2O + NADP + Formaldehyde + xan in the cytosol. rxn07760, no gene assigned.
- NADPH + O2 + H+ + Caffeine => H2O + NADP + Formaldehyde + Paraxanthine in the cytosol. rxn07729, no gene assigned.

rubber biosynthesis
- ipdp + Farnesyldiphosphate => PPi + trans,trans,cis-Geranylgeranyl diphosphate in the cytosol. Farnesyl diphosphate:Isopentenyl diphosphate farnesyl transferase, no gene assigned.

DDT degradation
- H+ + DDE <=> cl + DDMU in the cytosol. rxn03580, no gene assigned.

Insect hormone biosynthesis
- O2 + Ecdysone => H2O2 + 3-Dehydroecdysone in the cytosol. Ecdysone:oxygen 3-oxidoreductase, no gene assigned.
- S-Adenosyl-L-methionine + Juvenile hormone III acid => S-Adenosyl-homocysteine + Juvenile hormone III in the cytosol. rxn11537, no gene assigned.

acetyl-CoA fermentation to butanoate II
- NADP + 3-Hydroxybutanoyl-CoA <=> NADPH + H+ + aacoa in the cytosol. (S)-3-Hydroxybutanoyl-CoA:NADP+ oxidoreductase, no gene assigned.

sulfide oxidation III (persulfide dioxygenase)
- H2O + O2 + S-Sulfanylglutathione <=> GSH + Sulfite in the cytosol. S-sulfanylglutathione:oxygen oxidoreductase, no gene assigned.

Galactose metabolism
- NAD + gal <=> NADH + H+ + D-Galactono-1,5-lactone in the cytosol. D-Galactose:NAD+ 1-oxidoreductase, no gene assigned.

Styrene degradation
- NADPH + O2 + H+ + 3-Hydroxyphenylacetate => H2O + NADP + Homogentisate in the cytosol. 3-hydroxyphenylacetate,NADPH:oxygen oxidoreductase (6-hydroxylating), no gene assigned.

glycine betaine biosynthesis IV (from glycine)
- S-Adenosyl-L-methionine + sarcs <=> S-Adenosyl-homocysteine + Dimethylglycine in the cytosol. S-adenosyl-L-methionine:sarcosine N-methyltransferase, no gene assigned.

Butirosin and neomycin biosynthesis
- NADP + fmnh2 <=> NADPH + fmn + H+ in the cytosol. FMNH2:NADP+ oxidoreductase, no gene assigned.

Synthesis and degradation of ketone bodies
- HMG-CoA => Acetyl-CoA + acac in the cytosol. (S)-3-Hydroxy-3-methylglutaryl-CoA acetoacetate-lyase, no gene assigned.

hydrogen oxidation III (anaerobic, NADP)
- NADP + H2 <=> NADPH + H+ in the cytosol. hydrogen:NADP+ oxidoreductase, no gene assigned.

ophiobolin F biosynthesis
- ipdp + Geranylgeranyl diphosphate => PPi + pendp in the cytosol. GGTT, no gene assigned.

Dioxin degradation
- NADH + O2 + H+ + SALC => H2O + NAD + CO2 + Catechol in the cytosol. salicylate,NADH:oxygen oxidoreductase (1-hydroxylating,, no gene assigned.

L-leucine degradation III
- NAD + Isoamyl alcohol <=> NADH + H+ + 3-Methylbutanal in the cytosol. 3-Methylbutanol:NAD(P) oxidoreductase, no gene assigned.